One subsystem of blankName (saracardoso/Metabolic_Models), a genome-scale metabolic model of Homo sapiens: 35 reactions and 21 genes.

- albumin + 608 ATP + 1216 H2O -> 608 ADP + 63 alanine + 27 arginine + 17 asparagine + 36 aspartate + 35 cysteine + 62 glutamate + 20 glutamine + 13 glycine + 619 H+ + 16 histidine + 9 isoleucine + 64 leucine + 60 lysine + 7 methionine + 35 phenylalanine + 608 Pi + 24 proline + 28 serine + 29 threonine + 2 tryptophan + 19 tyrosine + 43 valine in the cytosol. MAR05258, encoded by ALB. Closed in the default model.
- albumin [lysosome] + 608 ATP [lysosome] + 1216 H2O [lysosome] -> 608 ADP [lysosome] + 63 alanine [lysosome] + 27 arginine [lysosome] + 17 asparagine [lysosome] + 36 aspartate [lysosome] + 35 cysteine [lysosome] + 62 glutamate [lysosome] + 20 glutamine [lysosome] + 13 glycine [lysosome] + 619 H+ [cytosol] + 16 histidine [lysosome] + 9 isoleucine [lysosome] + 64 leucine [lysosome] + 60 lysine [lysosome] + 7 methionine [lysosome] + 35 phenylalanine [lysosome] + 608 Pi [lysosome] + 24 proline [lysosome] + 28 serine [lysosome] + 29 threonine [lysosome] + 2 tryptophan [lysosome] + 19 tyrosine [lysosome] + 43 valine [lysosome]. MAR05259, encoded by CTSA or CTSG or LGMN or CTSZ or CTSH or CTSC or CTSD or NAPSA or CTSL or CTSV or CTSK or CTSS or CTSB or TPP1 or CTSW or CTSF or CTSE or CTSO. Closed in the default model.
- antichymotrypsin + 422 ATP + 844 H2O -> 422 ADP + 34 alanine + 16 arginine + 19 asparagine + 25 aspartate + 3 cysteine + 29 glutamate + 17 glutamine + 16 glycine + 434 H+ + 9 histidine + 20 isoleucine + 59 leucine + 26 lysine + 14 methionine + 25 phenylalanine + 422 Pi + 16 proline + 30 serine + 29 threonine + 3 tryptophan + 9 tyrosine + 24 valine in the cytosol. MAR05260, no gene assigned. Closed in the default model.
- antichymotrypsin + 422 ATP + 844 H2O -> 422 ADP + 34 alanine + 16 arginine + 19 asparagine + 25 aspartate + 3 cysteine + 29 glutamate + 17 glutamine + 16 glycine + 434 H+ + 9 histidine + 20 isoleucine + 59 leucine + 26 lysine + 14 methionine + 25 phenylalanine + 422 Pi + 16 proline + 30 serine + 29 threonine + 3 tryptophan + 9 tyrosine + 24 valine in the lysosome. MAR05261, encoded by CTSA or CTSG or LGMN or CTSZ or CTSH or CTSC or CTSD or NAPSA or CTSL or CTSV or CTSK or CTSS or CTSB or TPP1 or CTSW or CTSF or CTSE or CTSO. Closed in the default model.
- antitrypsin + 417 ATP + 834 H2O -> 417 ADP + 26 alanine + 7 arginine + 19 asparagine + 24 aspartate + 3 cysteine + 32 glutamate + 18 glutamine + 24 glycine + 432 H+ + 13 histidine + 20 isoleucine + 51 leucine + 34 lysine + 10 methionine + 27 phenylalanine + 417 Pi + 19 proline + 25 serine + 30 threonine + 3 tryptophan + 6 tyrosine + 27 valine in the cytosol. MAR05262, no gene assigned. Closed in the default model.
- antitrypsin + 417 ATP + 834 H2O -> 417 ADP + 26 alanine + 7 arginine + 19 asparagine + 24 aspartate + 3 cysteine + 32 glutamate + 18 glutamine + 24 glycine + 432 H+ + 13 histidine + 20 isoleucine + 51 leucine + 34 lysine + 10 methionine + 27 phenylalanine + 417 Pi + 19 proline + 25 serine + 30 threonine + 3 tryptophan + 6 tyrosine + 27 valine in the lysosome. MAR05263, encoded by CTSA or CTSG or LGMN or CTSZ or CTSH or CTSC or CTSD or NAPSA or CTSL or CTSV or CTSK or CTSS or CTSB or TPP1 or CTSW or CTSF or CTSE or CTSO. Closed in the default model.
- apoB100 + 4560 ATP + 9120 H2O -> 4560 ADP + 275 alanine + 150 arginine + 247 asparagine + 233 aspartate + 25 cysteine + 298 glutamate + 230 glutamine + 207 glycine + 4584 H+ + 115 histidine + 285 isoleucine + 533 leucine + 357 lysine + 79 methionine + 224 phenylalanine + 4560 Pi + 171 proline + 392 serine + 300 threonine + 37 tryptophan + 151 tyrosine + 252 valine in the cytosol. MAR05264, no gene assigned. Closed in the default model.
- apoB100 + 4560 ATP + 9120 H2O -> 4560 ADP + 275 alanine + 150 arginine + 247 asparagine + 233 aspartate + 25 cysteine + 298 glutamate + 230 glutamine + 207 glycine + 4584 H+ + 115 histidine + 285 isoleucine + 533 leucine + 357 lysine + 79 methionine + 224 phenylalanine + 4560 Pi + 171 proline + 392 serine + 300 threonine + 37 tryptophan + 151 tyrosine + 252 valine in the lysosome. MAR05265, encoded by CTSA or CTSG or LGMN or CTSZ or CTSH or CTSC or CTSD or NAPSA or CTSL or CTSV or CTSK or CTSS or CTSB or TPP1 or CTSW or CTSF or CTSE or CTSO.
- apo-[ACP] + 123 ATP + 246 H2O -> 123 ADP + 11 alanine + 9 arginine + asparagine + 8 aspartate + 2 cysteine + 5 glutamate + 7 glutamine + 6 glycine + 123 H+ + histidine + 4 isoleucine + 20 leucine + 4 lysine + 5 methionine + 3 phenylalanine + 123 Pi + 9 proline + 8 serine + 6 threonine + 4 tyrosine + 11 valine in the cytosol. MAR05266, no gene assigned. Closed in the default model.
- 86 ATP + 172 H2O + mitoApo-[ACP] -> 86 ADP + 3 alanine + arginine + asparagine + 13 aspartate + cysteine + 9 glutamate + 3 glutamine + 3 glycine + 100 H+ + histidine + 8 isoleucine + 10 leucine + 7 lysine + 5 methionine + 3 phenylalanine + 86 Pi + 5 proline + 3 serine + threonine + 4 tyrosine + 6 valine in the mitochondria. MAR05267, no gene assigned. Closed in the default model.
- apoC1 + 82 ATP + 164 H2O -> 82 ADP + 5 alanine + 4 arginine + asparagine + 4 aspartate + 8 glutamate + 3 glutamine + 3 glycine + 81 H+ + 4 isoleucine + 12 leucine + 9 lysine + 2 methionine + 4 phenylalanine + 82 Pi + 4 proline + 9 serine + 3 threonine + tryptophan + 7 valine in the cytosol. MAR05268, no gene assigned. Closed in the default model.
- apoC2 + 100 ATP + 200 H2O -> 100 ADP + 7 alanine + 2 arginine + asparagine + 4 aspartate + 8 glutamate + 8 glutamine + 5 glycine + 104 H+ + isoleucine + 15 leucine + 6 lysine + 3 methionine + 4 phenylalanine + 100 Pi + 5 proline + 9 serine + 10 threonine + tryptophan + 5 tyrosine + 7 valine in the cytosol. MAR05269, no gene assigned. Closed in the default model.
- apoC3 + 98 ATP + 196 H2O -> 98 ADP + 15 alanine + 4 arginine + 7 aspartate + 5 glutamate + 6 glutamine + 3 glycine + 100 H+ + histidine + 11 leucine + 6 lysine + 3 methionine + 4 phenylalanine + 98 Pi + 3 proline + 12 serine + 5 threonine + 3 tryptophan + 2 tyrosine + 9 valine in the cytosol. MAR05270, no gene assigned. Closed in the default model.
- 2673 ATP + fibrinogen + 5346 H2O -> 2673 ADP + 134 alanine + 134 arginine + 138 asparagine + 176 aspartate + 48 cysteine + 186 glutamate + 110 glutamine + 262 glycine + 2747 H+ + 62 histidine + 104 isoleucine + 166 leucine + 154 lysine + 48 methionine + 98 phenylalanine + 2673 Pi + 114 proline + 278 serine + 182 threonine + 60 tryptophan + 98 tyrosine + 122 valine in the cytosol. MAR05271, no gene assigned. Closed in the default model.
- 2673 ATP + fibrinogen + 5346 H2O -> 2673 ADP + 134 alanine + 134 arginine + 138 asparagine + 176 aspartate + 48 cysteine + 186 glutamate + 110 glutamine + 262 glycine + 2747 H+ + 62 histidine + 104 isoleucine + 166 leucine + 154 lysine + 48 methionine + 98 phenylalanine + 2673 Pi + 114 proline + 278 serine + 182 threonine + 60 tryptophan + 98 tyrosine + 122 valine in the lysosome. MAR05272, encoded by CTSA or CTSG or LGMN or CTSZ or CTSH or CTSC or CTSD or NAPSA or CTSL or CTSV or CTSK or CTSS or CTSB or TPP1 or CTSW or CTSF or CTSE or CTSO. Closed in the default model.
- 405 ATP + 810 H2O + haptoglobin -> 405 ADP + 30 alanine + 9 arginine + 21 asparagine + 25 aspartate + 12 cysteine + 25 glutamate + 17 glutamine + 31 glycine + 411 H+ + 13 histidine + 18 isoleucine + 31 leucine + 35 lysine + 5 methionine + 8 phenylalanine + 405 Pi + 21 proline + 18 serine + 22 threonine + 8 tryptophan + 21 tyrosine + 36 valine in the cytosol. MAR05273, no gene assigned. Closed in the default model.
- 405 ATP + 810 H2O + haptoglobin -> 405 ADP + 30 alanine + 9 arginine + 21 asparagine + 25 aspartate + 12 cysteine + 25 glutamate + 17 glutamine + 31 glycine + 411 H+ + 13 histidine + 18 isoleucine + 31 leucine + 35 lysine + 5 methionine + 8 phenylalanine + 405 Pi + 21 proline + 18 serine + 22 threonine + 8 tryptophan + 21 tyrosine + 36 valine in the lysosome. MAR05274, encoded by CTSA or CTSG or LGMN or CTSZ or CTSH or CTSC or CTSD or NAPSA or CTSL or CTSV or CTSK or CTSS or CTSB or TPP1 or CTSW or CTSF or CTSE or CTSO. Closed in the default model.
- 809 ATP + 1618 H2O + plasminogen -> 809 ADP + 37 alanine + 42 arginine + 40 asparagine + 36 aspartate + 48 cysteine + 56 glutamate + 31 glutamine + 62 glycine + 810 H+ + 24 histidine + 22 isoleucine + 48 leucine + 49 lysine + 11 methionine + 21 phenylalanine + 809 Pi + 69 proline + 56 serine + 61 threonine + 19 tryptophan + 30 tyrosine + 48 valine in the cytosol. MAR05275, no gene assigned. Closed in the default model.
- 809 ATP + 1618 H2O + plasminogen -> 809 ADP + 37 alanine + 42 arginine + 40 asparagine + 36 aspartate + 48 cysteine + 56 glutamate + 31 glutamine + 62 glycine + 810 H+ + 24 histidine + 22 isoleucine + 48 leucine + 49 lysine + 11 methionine + 21 phenylalanine + 809 Pi + 69 proline + 56 serine + 61 threonine + 19 tryptophan + 30 tyrosine + 48 valine in the lysosome. MAR05276, encoded by CTSA or CTSG or LGMN or CTSZ or CTSH or CTSC or CTSD or NAPSA or CTSL or CTSV or CTSK or CTSS or CTSB or TPP1 or CTSW or CTSF or CTSE or CTSO. Closed in the default model.
- 621 ATP + 1242 H2O + prothrombin -> 621 ADP + 42 alanine + 44 arginine + 25 asparagine + 35 aspartate + 26 cysteine + 51 glutamate + 26 glutamine + 49 glycine + 634 H+ + 13 histidine + 22 isoleucine + 51 leucine + 29 lysine + 9 methionine + 21 phenylalanine + 621 Pi + 33 proline + 38 serine + 36 threonine + 14 tryptophan + 21 tyrosine + 37 valine in the cytosol. MAR05277, no gene assigned. Closed in the default model.
- 621 ATP + 1242 H2O + prothrombin -> 621 ADP + 42 alanine + 44 arginine + 25 asparagine + 35 aspartate + 26 cysteine + 51 glutamate + 26 glutamine + 49 glycine + 634 H+ + 13 histidine + 22 isoleucine + 51 leucine + 29 lysine + 9 methionine + 21 phenylalanine + 621 Pi + 33 proline + 38 serine + 36 threonine + 14 tryptophan + 21 tyrosine + 37 valine in the lysosome. MAR05278, encoded by CTSA or CTSG or LGMN or CTSZ or CTSH or CTSC or CTSD or NAPSA or CTSL or CTSV or CTSK or CTSS or CTSB or TPP1 or CTSW or CTSF or CTSE or CTSO. Closed in the default model.
- MAM00186c + 697 ATP + 1394 H2O -> 697 ADP + 61 alanine + 27 arginine + 34 asparagine + 45 aspartate + 40 cysteine + 42 glutamate + 17 glutamine + 52 glycine + 699 H+ + 19 histidine + 15 isoleucine + 65 leucine + 58 lysine + 10 methionine + 28 phenylalanine + 697 Pi + 32 proline + 41 serine + 30 threonine + 8 tryptophan + 26 tyrosine + 48 valine in the cytosol. MAR05279, no gene assigned. Closed in the default model.
- MAM00186l + 697 ATP + 1394 H2O -> 697 ADP + 61 alanine + 27 arginine + 34 asparagine + 45 aspartate + 40 cysteine + 42 glutamate + 17 glutamine + 52 glycine + 699 H+ + 19 histidine + 15 isoleucine + 65 leucine + 58 lysine + 10 methionine + 28 phenylalanine + 697 Pi + 32 proline + 41 serine + 30 threonine + 8 tryptophan + 26 tyrosine + 48 valine in the lysosome. MAR05280, encoded by CTSA or CTSG or LGMN or CTSZ or CTSH or CTSC or CTSD or NAPSA or CTSL or CTSV or CTSK or CTSS or CTSB or TPP1 or CTSW or CTSF or CTSE or CTSO. Closed in the default model.
- apoE + 316 ATP + 632 H2O -> 316 ADP + 39 alanine + 34 arginine + asparagine + 11 aspartate + 2 cysteine + 40 glutamate + 32 glutamine + 18 glycine + 320 H+ + 2 histidine + 2 isoleucine + 41 leucine + 13 lysine + 8 methionine + 4 phenylalanine + 316 Pi + 8 proline + 14 serine + 12 threonine + 8 tryptophan + 4 tyrosine + 24 valine in the cytosol. MAR05281, no gene assigned. Closed in the default model.
- apoE + 316 ATP + 632 H2O -> 316 ADP + 39 alanine + 34 arginine + asparagine + 11 aspartate + 2 cysteine + 40 glutamate + 32 glutamine + 18 glycine + 320 H+ + 2 histidine + 2 isoleucine + 41 leucine + 13 lysine + 8 methionine + 4 phenylalanine + 316 Pi + 8 proline + 14 serine + 12 threonine + 8 tryptophan + 4 tyrosine + 24 valine in the lysosome. MAR05282, encoded by CTSA or CTSG or LGMN or CTSZ or CTSH or CTSC or CTSD or NAPSA or CTSL or CTSV or CTSK or CTSS or CTSB or TPP1 or CTSW or CTSF or CTSE or CTSO.
- apoA1 + 266 ATP + 532 H2O -> 266 ADP + 23 alanine + 17 arginine + 5 asparagine + 16 aspartate + 30 glutamate + 19 glutamine + 11 glycine + 273 H+ + 6 histidine + 41 leucine + 22 lysine + 4 methionine + 8 phenylalanine + 266 Pi + 10 proline + 16 serine + 12 threonine + 5 tryptophan + 7 tyrosine + 15 valine in the cytosol. MAR05283, no gene assigned. Closed in the default model.
- apoA1 + 266 ATP + 532 H2O -> 266 ADP + 23 alanine + 17 arginine + 5 asparagine + 16 aspartate + 30 glutamate + 19 glutamine + 11 glycine + 273 H+ + 6 histidine + 41 leucine + 22 lysine + 4 methionine + 8 phenylalanine + 266 Pi + 10 proline + 16 serine + 12 threonine + 5 tryptophan + 7 tyrosine + 15 valine in the lysosome. MAR05284, encoded by CTSA or CTSG or LGMN or CTSZ or CTSH or CTSC or CTSD or NAPSA or CTSL or CTSV or CTSK or CTSS or CTSB or TPP1 or CTSW or CTSF or CTSE or CTSO. Closed in the default model.
- 284 ATP + 568 H2O + STAR -> 284 ADP + 21 alanine + 20 arginine + 11 asparagine + 10 aspartate + 5 cysteine + 22 glutamate + 17 glutamine + 21 glycine + 277 H+ + 6 histidine + 10 isoleucine + 31 leucine + 19 lysine + 12 methionine + 6 phenylalanine + 284 Pi + 12 proline + 20 serine + 12 threonine + 5 tryptophan + 4 tyrosine + 21 valine in the lysosome. MAR05285, encoded by CTSA or CTSG or LGMN or CTSZ or CTSH or CTSC or CTSD or NAPSA or CTSL or CTSV or CTSK or CTSS or CTSB or TPP1 or CTSW or CTSF or CTSE or CTSO. Closed in the default model.
- 192 ATP + GM2A + 384 H2O -> 192 ADP + 10 alanine + 4 arginine + 3 asparagine + 9 aspartate + 8 cysteine + 11 glutamate + 4 glutamine + 13 glycine + 197 H+ + 3 histidine + 12 isoleucine + 28 leucine + 11 lysine + 4 methionine + 5 phenylalanine + 192 Pi + 19 proline + 20 serine + 10 threonine + 3 tryptophan + 4 tyrosine + 12 valine in the lysosome. MAR05286, encoded by CTSA or CTSG or LGMN or CTSZ or CTSH or CTSC or CTSD or NAPSA or CTSL or CTSV or CTSK or CTSS or CTSB or TPP1 or CTSW or CTSF or CTSE or CTSO. Closed in the default model.
- apocytochrome-C + 324 ATP + 648 H2O -> 324 ADP + 38 alanine + 23 arginine + 5 asparagine + 14 aspartate + 6 cysteine + 15 glutamate + 7 glutamine + 28 glycine + 316 H+ + 10 histidine + 6 isoleucine + 37 leucine + 14 lysine + 14 methionine + 10 phenylalanine + 324 Pi + 26 proline + 25 serine + 10 threonine + 3 tryptophan + 14 tyrosine + 20 valine in the lysosome. MAR05287, encoded by CTSA or CTSG or LGMN or CTSZ or CTSH or CTSC or CTSD or NAPSA or CTSL or CTSV or CTSK or CTSS or CTSB or TPP1 or CTSW or CTSF or CTSE or CTSO. Closed in the default model.
- 349 ATP + glycogenin + 698 H2O -> 349 ADP + 22 alanine + 12 arginine + 12 asparagine + 26 aspartate + 6 cysteine + 15 glutamate + 14 glutamine + 18 glycine + 360 H+ + 9 histidine + 12 isoleucine + 39 leucine + 18 lysine + 8 methionine + 20 phenylalanine + 349 Pi + 15 proline + 31 serine + 25 threonine + 7 tryptophan + 13 tyrosine + 28 valine in the cytosol. MAR05288 (EC 4.2.1.134), encoded by HACD1 or HACD2. PMID 10395894, 10721716, 15489334, 8602861, 8661012.
- apoB48 + 4562 ATP + 9124 H2O -> 4562 ADP + 276 alanine + 150 arginine + 245 asparagine + 234 aspartate + 24 cysteine + 297 glutamate + 231 glutamine + 207 glycine + 4587 H+ + 114 histidine + 287 isoleucine + 536 leucine + 356 lysine + 79 methionine + 224 phenylalanine + 4562 Pi + 171 proline + 393 serine + 299 threonine + 37 tryptophan + 153 tyrosine + 250 valine in the lysosome. MAR05290, encoded by CTSA or CTSG or LGMN or CTSZ or CTSH or CTSC or CTSD or NAPSA or CTSL or CTSV or CTSK or CTSS or CTSB or TPP1 or CTSW or CTSF or CTSE or CTSO.
- 474 ATP + 948 H2O + LPL -> 474 ADP + 34 alanine + 22 arginine + 20 asparagine + 22 aspartate + 10 cysteine + 31 glutamate + 13 glutamine + 32 glycine + 470 H+ + 16 histidine + 25 isoleucine + 38 leucine + 35 lysine + 7 methionine + 21 phenylalanine + 474 Pi + 20 proline + 43 serine + 25 threonine + 9 tryptophan + 17 tyrosine + 35 valine in the lysosome. MAR05291, no gene assigned. Closed in the default model.
- 104 ATP + 208 H2O + thioredoxin -> 104 ADP + 8 alanine + 3 asparagine + 7 aspartate + 5 cysteine + 10 glutamate + 5 glutamine + 5 glycine + 109 H+ + histidine + 4 isoleucine + 6 leucine + 12 lysine + 3 methionine + 9 phenylalanine + 104 Pi + 3 proline + 7 serine + 4 threonine + tryptophan + tyrosine + 11 valine in the cytosol. MAR09817, no gene assigned. Closed in the default model.
- 165 ATP + 330 H2O + mitothioredoxin -> 165 ADP + 11 alanine + 9 arginine + 4 asparagine + 12 aspartate + 3 cysteine + 6 glutamate + 10 glutamine + 10 glycine + 163 H+ + 3 histidine + 9 isoleucine + 15 leucine + 11 lysine + 4 methionine + 6 phenylalanine + 165 Pi + 12 proline + 8 serine + 12 threonine + 2 tryptophan + 2 tyrosine + 17 valine in the cytosol. MAR09818, no gene assigned. Closed in the default model.

Genes: ALB, CTSA, CTSG, LGMN, CTSZ, CTSH, CTSC, CTSD, NAPSA, CTSL, CTSV, CTSK, CTSS, CTSB, TPP1, CTSW, CTSF, CTSE, CTSO, HACD1, HACD2

Subsystem: Protein degradation